Mergem of draft translated to metanetx (mergem v1.1.0) (natJimenez/eukaryo_methods): glyoxylate cycle
Organism: an organism or community that the file does not name
3 reactions and 5 genes.
The model file names no subsystems; reactions are grouped by the subsystem or pathway that their identifiers have in BiGG, VMH, KEGG or MetaCyc, so a group may be only a fragment of its pathway.

1. malate synthase (MNXR188337)
   acetyl-CoA + H2O + glyoxylate => H+ + (S)-malate + CoA  (cytosol)
   Genes: gp_EGW__ZERO____NINE____THREE____SIX____FOUR______FOUR____SIX______ONE__

2. malate dehydrogenase (MNXR101439)
   (S)-malate + NAD+ <=> oxaloacetate + NADH + H+  (cytosol)
   Genes: gp_EGW__ZERO____ONE____EIGHT____THREE____FIVE______FOUR____SIX______ONE__ or gp_EGW__ZERO____ZERO____THREE____FIVE____EIGHT______FOUR____SIX______ONE__

3. citrate synthase (MNXR96920)
   H2O + oxaloacetate + acetyl-CoA => citrate + CoA + H+  (cytosol)
   Genes: gp_EGV__NINE____SIX____SIX____NINE____THREE______FOUR____SIX______ONE__ or gp_EGW__ONE____TWO____FIVE____ZERO____THREE______FOUR____SIX______ONE__